KBase model GCF_000016765.1: Riboflavin metabolism
Organism: Rhizorhabdus wittichii RW1
9 reactions and 8 genes.
The model file names no subsystems; reactions are grouped by the subsystem or pathway that their identifiers have in BiGG, VMH, KEGG or MetaCyc, so a group may be only a fragment of its pathway.

1. D-ribulose 5-phosphate formate-lyase (L-3,4-dihydroxybutan-2-one 4-phosphate-forming) (rxn05040_c0), EC 4.1.99.12
   D-Ribulose5-phosphate → Formate + H+ + 3-4-dihydroxy-2-butanone4-phosphate  (cytosol)
   Genes: SWIT_RS12385 and SWIT_RS05115 and SWIT_RS19050 and SWIT_RS19140

2. 5-amino-6-(D-ribitylamino)uracil butanedionetransferase (rxn03080_c0), EC 2.5.1.78
   4--1-D-Ribitylamino-5-aminouracil + 3-4-dihydroxy-2-butanone4-phosphate ⇌ 2 H2O + Phosphate + H+ + 6-7-Dimethyl-8--1-D-ribityllumazine  (cytosol)
   Genes: SWIT_RS12390

3. 6,7-Dimethyl-8-(1-D-ribityl)lumazine:6,7-dimethyl-8-(1-D-ribityl)lumazine 2,3-butanediyltransferase (rxn00048_c0), EC 2.5.1.9
   H+ + 2 6-7-Dimethyl-8--1-D-ribityllumazine → Riboflavin + 4--1-D-Ribitylamino-5-aminouracil  (cytosol)
   Genes: SWIT_RS12380

4. ATP:riboflavin 5'-phosphotransferase (rxn00392_c0), EC 2.7.1.26
   ATP + Riboflavin ⇌ ADP + FMN + H+  (cytosol)
   Genes: SWIT_RS19120

5. ATP:FMN adenylyltransferase (rxn00122_c0), EC 2.7.7.2
   ATP + FMN → PPi + FAD  (cytosol)
   Genes: SWIT_RS19120

6. GTP 7,8-8,9-dihydrolase (diphosphate-forming) (rxn00300_c0), EC 3.5.4.25
   3 H2O + GTP → PPi + Formate + 3 H+ + 2,5-Diamino-6-(5'-phosphoribosylamino)-4-pyrimidineone  (cytosol)
   Genes: SWIT_RS12385 and SWIT_RS05115 and SWIT_RS19050 and SWIT_RS19140

7. 2,5-Diamino-6-hydroxy-4-(5-phosphoribosylamino)-pyrimidine 2-aminohydrolase (rxn02475_c0), EC 3.5.4.26
   H2O + H+ + 2,5-Diamino-6-(5'-phosphoribosylamino)-4-pyrimidineone → NH3 + 5-Amino-6--5-phosphoribosylaminouracil  (cytosol)
   Genes: SWIT_RS12375

8. 5-amino-6-(5-phosphoribitylamino)uracil:NADP+ 1'-oxidoreductase (rxn02474_c0), EC 1.1.1.193
   NADP + 5-Amino-6--5-phosphoribitylaminouracil ⇌ NADPH + H+ + 5-Amino-6--5-phosphoribosylaminouracil  (cytosol)
   Genes: SWIT_RS12375

9. pyrimidine phosphatase (rxn05039_c0), EC 3.1.3.-, 3.1.3.104
   H2O + 5-Amino-6--5-phosphoribitylaminouracil → Phosphate + 4--1-D-Ribitylamino-5-aminouracil  (cytosol)

Genes: SWIT_RS12385, SWIT_RS05115, SWIT_RS19050, SWIT_RS19140, SWIT_RS19120, SWIT_RS12390, SWIT_RS12380, SWIT_RS12375